AGORA2 Escherichia coli MS 196 1: Lysine metabolism
Organism: Escherichia coli MS 196 1
18 reactions and 20 genes.

- N2-Acetyl-L-aminoadipyl-delta-phosphate + Nicotinamide adenine dinucleotide phosphate - reduced → N2-Acetyl-L-aminoadipate semialdehyde + Nicotinamide adenine dinucleotide phosphate + hydrogenphosphate in the cytosol. Lysine biosynthesis AAA pathway 2/AcetylCoA to Lysine, encoded by HMPREF9551_RS18480 or WP_000799956.1.
- Water + Lysopine + Nicotinamide adenine dinucleotide phosphate ⇌ proton + L-lysine + Nicotinamide adenine dinucleotide phosphate - reduced + Pyruvate in the cytosol. N2-(D-1-carboxylethyl)-L-lysine:NADP+ oxidoreductase (L-lysine-forming), encoded by WP_001295331.1 or HMPREF9551_RS11970.
- L-lysine ⇌ (3S)-3,6-Diaminohexanoate in the cytosol. Lysine 2,3-aminomutase (EC 5.4.3.2), encoded by HMPREF9551_RS07445.
- proton + L-lysine → 1,5-Diaminopentane + Carbon dioxide in the cytosol. lysine decarboxylase (EC 4.1.1.18), encoded by (WP_000978633.1 or WP_001295380.1) or HMPREF9551_RS07560 or HMPREF9551_RS04665.
- 1,5-Diaminopentane + 2-Oxoglutarate → L-glutamate + Water + proton + Piperideine in the cytosol. Cadaverine aminotranferase, no gene assigned.
- 5-Aminopentanoate + 2-Oxoglutarate ⇌ L-glutamate + 5-Oxopentanoate in the cytosol. 5-aminopentanoate:2-oxoglutarate aminotransferase (EC 2.6.1.48), no gene assigned.
- 2-Oxoglutarate + N-Succinyl-LL-2,6-diaminoheptanedioate ⇌ L-glutamate + N-Succinyl-2-L-amino-6-oxoheptanedioate in the cytosol. succinyldiaminopimelate transaminase (EC 2.6.1.17), encoded by 749548.3.1675_8.peg.
- Water + Nicotinamide adenine dinucleotide + 5-Oxopentanoate ⇌ Glutarate + 2 proton + Nicotinamide adenine dinucleotide - reduced in the cytosol. glutarate-semialdehyde:NAD+ oxidoreductase (EC 1.2.1.20), no gene assigned.
- ATP + Coenzyme A + Glutarate → ADP + glutaryl-CoA(5-) + hydrogenphosphate in the cytosol. glutaryl-CoA synthetase (EC 6.2.1.6), no gene assigned.
- 2 Water + Nicotinamide adenine dinucleotide + Piperideine → 5-Aminopentanoate + proton + Nicotinamide adenine dinucleotide - reduced in the cytosol. Piperideine dehydrogenase (EC 1.5.1), no gene assigned.
- L-lysine ⇌ D-lysine in the cytosol. Lysine racemase, encoded by HMPREF9551_RS03310 or HMPREF9551_RS15405.
- L-Aspartate 4-semialdehyde + Pyruvate ⇌ 4-hydroxy-tetrahydrodipicolinate + Water + proton in the cytosol. 4-hydroxy-tetrahydrodipicolinate synthase, encoded by 749548.3.2007.peg.
- 4-hydroxy-tetrahydrodipicolinate + proton + Nicotinamide adenine dinucleotide - reduced ⇌ Water + Nicotinamide adenine dinucleotide + 2,3,4,5-Tetrahydrodipicolinate in the cytosol. 4-hydroxy-tetrahydrodipicolinate reductase, encoded by 749548.3.2375.peg.
- Water + Succinyl-CoA + 2,3,4,5-Tetrahydrodipicolinate → Coenzyme A + N-Succinyl-2-L-amino-6-oxoheptanedioate in the cytosol. tetrahydrodipicolinate succinylase (EC 2.3.1.117), encoded by 749548.3.4199.peg.
- Water + N6-Acetyl-LL-2,6-diaminoheptanedioate ⇌ LL-2,6-Diaminoheptanedioate + Acetate in the cytosol. N-acetyl-L,L-diaminopimelate deacetylase (EC 3.5.1.47), encoded by 749548.3.4617_17.peg.
- LL-2,6-Diaminoheptanedioate ⇌ meso-2,6-Diaminoheptanedioate in the cytosol. diaminopimelate epimerase (EC 5.1.1.7), encoded by HMPREF9551_RS03480 or WP_001160654.1.
- meso-2,6-Diaminoheptanedioate + proton → Carbon dioxide + L-lysine in the cytosol. diaminopimelate decarboxylase (EC 4.1.1.20), encoded by 749548.3.2215_21.peg.
- Water + N-Succinyl-LL-2,6-diaminoheptanedioate → LL-2,6-Diaminoheptanedioate + Succinate in the cytosol. succinyl-diaminopimelate desuccinylase (EC 3.5.1.18), encoded by 749548.3.1999.peg.

Genes: 749548.3.2375.peg, 749548.3.2007.peg, HMPREF9551_RS18480, WP_000799956.1, WP_001295331.1, HMPREF9551_RS11970, 749548.3.4617_17.peg, 749548.3.2215_21.peg, HMPREF9551_RS03480, WP_001160654.1, HMPREF9551_RS07445, WP_000978633.1, WP_001295380.1, HMPREF9551_RS07560, HMPREF9551_RS04665, HMPREF9551_RS03310, HMPREF9551_RS15405, 749548.3.1999.peg, 749548.3.1675_8.peg, 749548.3.4199.peg